Glycine, serine and threonine metabolism in an organism or community that the file does not name
Subsystem of S37_minglc_871_04-11-2021 (andreas-wagner-uzh/community-assembly-2022), a genome-scale metabolic model of an organism or community that the file does not name. It holds 12 reactions.
The model file names no subsystems; reactions are grouped by the subsystem or pathway that their identifiers have in BiGG, VMH, KEGG or MetaCyc, so a group may be only a fragment of its pathway.

- NAD + hom-L <=> NADH + H+ + aspsa in the cytosol. L-Homoserine:NAD+ oxidoreductase, no gene assigned.
- H2O + 3pg => Phosphate + glyc-R in the cytosol. D-Glycerate-3-phosphate phosphohydrolase, no gene assigned.
- L-Serine <=> ser-D in the cytosol. L-2-Amino-3-hydroxypropionic acid racemase, no gene assigned.
- ser-D <=> NH3 + Pyruvate in the cytosol. D-serine ammonia-lyase, no gene assigned.
- S-Adenosyl-L-methionine + Glycocyamine => S-Adenosyl-homocysteine + Creatine in the cytosol. S-Adenosyl-L-methionine:guanidinoacetate N-methyltransferase, no gene assigned.
- H2O + Creatine => urea + sarcs in the cytosol. Creatine amidinohydrolase, no gene assigned.
- L-Serine + 3ig3p => H2O + L-Tryptophan + Glyceraldehyde3-phosphate in the cytosol. L-Serine hydro-lyase (adding indoleglycerol-phosphate), no gene assigned.
- L-Serine + Homocysteine => H2O + (2R)-2-azaniumyl-4-{[(2R)-2-azaniumyl-2-carboxylatoethyl]sulfanyl}butanoate in the cytosol. CYSTATHIONINE-BETA-SYNTHASE-RXN, no gene assigned.
- H2O + (2R)-2-azaniumyl-4-{[(2R)-2-azaniumyl-2-carboxylatoethyl]sulfanyl}butanoate => NH3 + L-Cysteine + 2-Oxobutyrate in the cytosol. L-Cystathionine Lysteine-lyase (deaminating), no gene assigned.
- Glycine + Succinyl-CoA => CoA + CO2 + 5aop in the cytosol. Succinyl-CoA:glycine C-succinyl-transferase(decarboxylating), no gene assigned.
- glx + L-Serine <=> Glycine + hpyr in the cytosol. L-Serine:glyoxylate aminotransferase, no gene assigned.
- H2O + O2 + Glycine => NH3 + H2O2 + glx in the cytosol. Aminoacetic acid:oxygen oxidoreductase (deaminating), no gene assigned.